One subsystem of SRR9205571.asm1 (Gibbons-Lab/2021_microbiome_course_data), a genome-scale metabolic model of an organism or community that the file does not name: 57 reactions and 53 genes.
The model file names no subsystems; reactions are grouped by the subsystem or pathway that their identifiers have in BiGG, VMH, KEGG or MetaCyc, so a group may be only a fragment of its pathway.

reaction | equation | compartment | EC | gene rule | PMID
Calcium / sodium antiporter (1:1) | Calcium [cytosol] + Sodium [periplasm] ⇌ Calcium [periplasm] + Sodium [cytosol] | several | - | k141_34_89 | -
Cyanide sulfurtransferase (periplasmic) | Hydrogen cyanide + Thiosulfate → H+ + Sulfite + Thiocyanate | periplasm | 2.8.1.1 | k141_81_2 | -
23dhbsz3  Fe III import | 2-3-dihydroxybenzoylserine trimer-Fe-III [extracellular space] + H+ [periplasm] → 2-3-dihydroxybenzoylserine trimer-Fe-III [periplasm] + H+ [cytosol] | several | - | k141_13_35 | -
23dhbsz3 Fe III transport via ABC system periplasm | ATP [cytosol] + 2-3-dihydroxybenzoylserine trimer-Fe-III [periplasm] + H2O [cytosol] → ADP [cytosol] + 2-3-dihydroxybenzoylserine trimer-Fe-III [cytosol] + H+ [cytosol] + Phosphate [cytosol] | several | - | k141_49_8 and k141_61_159 | -
Fe3dhbzs3 Fe III reduction and offloading | FADH2 + 2 2-3-dihydroxybenzoylserine trimer-Fe-III → 2 2-3-dihydroxybenzoylserine trimer + FAD + 2 Fe2+ + 4 H+ | cytosol | - | - | -
23DHBS polymer hydrolase | 2-3-dihydroxybenzoylserine trimer + H2O → 2-3-dihydroxybenzoylserine dimer + 2,3-dihydroxybenzoylserine + H+ | cytosol | - | - | -
23DHBS polymer hydrolase | 2-3-dihydroxybenzoylserine dimer + H2O → 2 2,3-dihydroxybenzoylserine + H+ | cytosol | - | - | -
Iron (II) transport via ABC system (periplasm) | ATP [cytosol] + Fe2+ [periplasm] + H2O [cytosol] → ADP [cytosol] + Fe2+ [cytosol] + H+ [cytosol] + Phosphate [cytosol] | several | - | k141_76_38 or (k141_61_159 and k141_61_53) | -
Iron (II) transport in via proton symport (periplasm) | Fe2+ [periplasm] + H+ [periplasm] → Fe2+ [cytosol] + H+ [cytosol] | several | - | k141_47_38 | -
Iron (+2) transport in via permease (no H+) | Fe2+ [periplasm] → Fe2+ [cytosol] | several | - | k141_87_159 | -
Iron transport from ferric-dicitrate via ABC system (periplasm) | ATP [cytosol] + Fe(III)dicitrate [periplasm] + H2O [cytosol] → ADP [cytosol] + 2 Citrate [cytosol] + Iron (Fe3+) [cytosol] + H+ [cytosol] + Phosphate [cytosol] | several | - | k141_49_7 or (k141_49_8 and k141_61_159) or (k141_61_160 and k141_85_5) | -
Fe-enterobactin transport via ABC system (periplasm) | ATP [cytosol] + Fe-enterobactin [periplasm] + H2O [cytosol] → ADP [cytosol] + Fe-enterobactin [cytosol] + H+ [cytosol] + Phosphate [cytosol] | several | 3.6.3.34 | k141_49_8 and k141_61_159 | -
Fe-enterobactin reduction (Fe(III)-unloading) | FADH2 + 2 Fe-enterobactin → 2 Enterochelin + FAD + 2 Fe2+ + 2 H+ | cytosol | - | - | -
Enterochelin transport (secretion periplasm) | Enterochelin [periplasm] + H+ [periplasm] → Enterochelin [extracellular space] + H+ [cytosol] | several | - | - | -
Ferroxidase | 4 Fe2+ + 4 H+ + O2 → 4 Iron (Fe3+) + 2 H2O | periplasm | 1.16.3.1 | - | -
Iron (III) transport via ABC system (periplasm to cytoplasm) | ATP [cytosol] + Iron (Fe3+) [periplasm] + H2O [cytosol] → ADP [cytosol] + Iron (Fe3+) [cytosol] + H+ [cytosol] + Phosphate [cytosol] | several | 3.6.3.30 | k141_47_336 or k141_85_5 or (k141_85_5 and k141_94_92) | -
Mercury (Hg+2) ABC transporter (periplasm) | ATP [cytosol] + H2O [cytosol] + Mercury charged 2 [cytosol] → ADP [cytosol] + H+ [cytosol] + Mercury charged 2 [periplasm] + Phosphate [cytosol] | several | - | k141_81_25 | -
Magnesium (+2) transport in via diffusion | Magnesium [periplasm] → Magnesium [cytosol] | several | - | k141_101_171 or k141_25_161 | -
Magnesium (Mg+2) ABC transporter (ubtake, periplasm) | ATP [cytosol] + H2O [cytosol] + Magnesium [periplasm] → ADP [cytosol] + H+ [cytosol] + Magnesium [cytosol] + Phosphate [cytosol] | several | 3.6.3.2 | k141_25_161 or k141_88_42 | -
Manganese transport in via permease (no H+) | Manganese [periplasm] → Manganese [cytosol] | several | - | k141_87_159 | -
Manganese Mn2 transport via ABC system periplasm | ATP [cytosol] + H2O [cytosol] + Manganese [periplasm] → ADP [cytosol] + H+ [cytosol] + Manganese [cytosol] + Phosphate [cytosol] | several | 3.6.3.35 | k141_34_281 or k141_57_139 or k141_57_46 or k141_61_159 or (k141_61_159 and k141_61_53) | -
Sodium transport out via proton antiport (cytoplasm to periplasm) | H+ [periplasm] + Sodium [cytosol] → H+ [cytosol] + Sodium [periplasm] | several | - | k141_101_280 or k141_101_90 or k141_23_49 | -
Ammonia reversible transport (periplasm) | Ammonium [periplasm] ⇌ Ammonium [cytosol] | several | - | none (spontaneous) | -
O2 transport via diffusion (periplasm) | O2 [periplasm] ⇌ O2 [cytosol] | several | - | none (spontaneous) | -
Phosphate reversible transport via symport (periplasm) | H+ [periplasm] + Phosphate [periplasm] → H+ [cytosol] + Phosphate [cytosol] | several | - | k141_101_140 | -
Phosphate export via facillated diffusion (periplasm) | Phosphate [cytosol] → Phosphate [periplasm] | several | - | k141_88_46 | -
Phosphate transport via ABC system (uptake, periplasm) | ATP [cytosol] + H2O [cytosol] + Phosphate [periplasm] → ADP [cytosol] + H+ [cytosol] + 2 Phosphate [cytosol] | several | 3.6.3.27 | k141_16_23 and k141_16_24 and k141_16_25 | -
Salmochelin S4 Fe III transport via ABC system periplasm | ATP [cytosol] + H2O [cytosol] + Salmochelin-S4-Fe-III [periplasm] → ADP [cytosol] + H+ [cytosol] + Phosphate [cytosol] + Salmochelin-S4-Fe-III [cytosol] | several | - | k141_49_8 and k141_61_159 | -
Salmochelin S4 Fe III reduction Fe III unloading | FADH2 + 2 Salmochelin-S4-Fe-III → FAD + 2 Fe2+ + 4 H+ + 2 Salmochelin-S4 | cytosol | - | - | -
Salmochelin S4 transport secretion periplasm | H+ [periplasm] + Salmochelin-S4 [periplasm] → H+ [cytosol] + Salmochelin-S4 [extracellular space] | several | - | - | -
Selenite transport via diffusion, cytosol | Selenite [extracellular space] ⇌ Selenite [cytosol] | several | - | - | -
Selenatenate transport via ABC system (periplasm) | ATP [cytosol] + H2O [cytosol] + Selenate [periplasm] → ADP [cytosol] + H+ [cytosol] + Phosphate [cytosol] + Selenate [cytosol] | several | - | k141_53_5 or k141_61_68 or k141_85_5 or k141_87_104 | -
SELt | Selenate [extracellular space] ⇌ Selenate [cytosol] | several | - | - | -
Selenate transport via proton symport (periplasm) | 2 H+ [periplasm] + Selenate [periplasm] → 2 H+ [cytosol] + Selenate [cytosol] | several | - | k141_87_104 | -
Selenite ABC transporter (periplasm) | ATP [cytosol] + H2O [cytosol] + Selenite [periplasm] → ADP [cytosol] + H+ [cytosol] + Phosphate [cytosol] + Selenite [cytosol] | several | - | k141_87_104 | -
Selenite transport via proton symport (periplasm) | H+ [periplasm] + Selenite [periplasm] → H+ [cytosol] + Selenite [cytosol] | several | - | k141_87_104 | -
Sulfate transport in via proton symport (periplasm to cytoplasm) | H+ [periplasm] + Sulfate [periplasm] → H+ [cytosol] + Sulfate [cytosol] | several | - | k141_34_230 | -
Sulfate transport via ABC system (periplasm) | ATP [cytosol] + H2O [cytosol] + Sulfate [periplasm] → ADP [cytosol] + H+ [cytosol] + Phosphate [cytosol] + Sulfate [cytosol] | several | 3.6.3.25 | k141_25_8 or k141_53_5 or k141_76_75 or k141_87_104 or (k141_16_24 and k141_76_75) | -
Thiosulfate transport via ABC system (periplasm) | ATP [cytosol] + H2O [cytosol] + Thiosulfate [periplasm] → ADP [cytosol] + H+ [cytosol] + Phosphate [cytosol] + Thiosulfate [cytosol] | several | 3.6.3.25 | k141_25_8 or k141_53_5 or k141_87_104 | -
Cadmium (Cd+2) ABC transporter (periplasm) | ATP [cytosol] + Cadmium [cytosol] + H2O [cytosol] → ADP [cytosol] + Cadmium [periplasm] + H+ [cytosol] + Phosphate [cytosol] | several | 3.6.3.3, 3.6.3.46 | k141_81_25 | -
Cadmium (+2) transport in via permease (no H+) | Cadmium [periplasm] → Cadmium [cytosol] | several | - | k141_87_159 | -
Chloride transport out via proton antiport (2:1) (periplasm) | 2 Chloride [cytosol] + H+ [periplasm] → 2 Chloride [periplasm] + H+ [cytosol] | several | - | k141_101_149 or k141_25_94 | -
Chloride ion transport in via diffusion (periplasm) | Chloride [periplasm] → Chloride [cytosol] | several | - | - | -
Cobalt (Co+2) ABC transporter (periplasm) | ATP [cytosol] + Co2+ [cytosol] + H2O [cytosol] → ADP [cytosol] + Co2+ [periplasm] + H+ [cytosol] + Phosphate [cytosol] | several | - | k141_81_25 or k141_85_5 | -
Cobalt transport in via permease (no H+) | Co2+ [periplasm] → Co2+ [cytosol] | several | - | k141_101_171 or k141_87_159 | -
Cobalt II transport via ABC system periplasm I | ATP [cytosol] + Co2+ [periplasm] + H2O [cytosol] → ADP [cytosol] + Co2+ [cytosol] + H+ [cytosol] + Phosphate [cytosol] | several | - | k141_57_134 or k141_85_5 | -
Copper (Cu+2) ABC transporter (periplasm) | ATP [cytosol] + Copper [cytosol] + H2O [cytosol] → ADP [cytosol] + Copper [periplasm] + H+ [cytosol] + Phosphate [cytosol] | several | 3.6.3.4 | k141_81_25 or k141_94_41 | -
Copper transport in via permease (no H+) | Copper [periplasm] → Copper [cytosol] | several | - | k141_87_159 | -
Potassium ABC transporter (periplasm) | ATP [cytosol] + H2O [cytosol] + Potassium [periplasm] → ADP [cytosol] + H+ [cytosol] + Potassium [cytosol] + Phosphate [cytosol] | several | 3.6.3.10, 3.6.3.12 | (k141_95_3 and k141_95_4) or (k141_95_3 and k141_95_4 and k141_95_5) or (k141_95_3 and k141_95_4 and k141_95_5 and k141_95_7) | -
Potassium transport out via proton antiport (periplasm) | H+ [periplasm] + Potassium [cytosol] → H+ [cytosol] + Potassium [periplasm] | several | - | k141_101_90 or k141_11_65 or k141_38_14 or k141_47_160 | -
Potassium transport in via proton symport (periplasm) | H+ [periplasm] + Potassium [periplasm] → H+ [cytosol] + Potassium [cytosol] | several | - | k141_101_13 or k141_101_156 or k141_38_23 or (k141_38_23 and k141_38_24) | -
Nickle (Ni+2) ABC transporter (periplasm) | ATP [cytosol] + H2O [cytosol] + Nickel [cytosol] → ADP [cytosol] + H+ [cytosol] + Nickel [periplasm] + Phosphate [cytosol] | several | 3.6.3.24 | k141_103_22 or k141_81_25 | -
Nickel (+2) transport in via permease (no H+) | Nickel [periplasm] → Nickel [cytosol] | several | - | k141_101_171 | -
Nickel transport via ABC system (uptake, periplasm) | ATP [cytosol] + H2O [cytosol] + Nickel [periplasm] → ADP [cytosol] + H+ [cytosol] + Nickel [cytosol] + Phosphate [cytosol] | several | 3.6.3.24 | k141_103_22 or k141_15_58 or k141_34_436 or k141_85_5 | -
Zinc (Zn+2) ABC transporter, efflux (periplasm) | ATP [cytosol] + H2O [cytosol] + Zinc [cytosol] → ADP [cytosol] + H+ [cytosol] + Phosphate [cytosol] + Zinc [periplasm] | several | 3.6.3.5 | k141_81_25 | -
Zinc transport in via permease (no H+) | Zinc [periplasm] → Zinc [cytosol] | several | - | k141_87_159 | -
Zinc (Zn+2) transport via ABC system (periplasm) | ATP [cytosol] + H2O [cytosol] + Zinc [periplasm] → ADP [cytosol] + H+ [cytosol] + Phosphate [cytosol] + Zinc [cytosol] | several | 3.6.3.5 | k141_34_281 or k141_57_46 or (k141_34_281 and k141_61_53) | -

Subsystem: Inorganic Ion Transport and Metabolism